One subsystem of Path2Models BMID000000140430, a genome-scale metabolic model of Methylomicrobium alcaliphilum (strain DSM 19304 / NCIMB 14124 / VKM B-2133 / 20Z): 4 reactions and 3 genes.
The model assigns no subsystems; reactions are grouped by the KEGG pathway of their KEGG reaction, so a group may be only a fragment of its pathway. Arrows are two-way because the pipeline did not curate directions.

- 4-methylthio-2-oxobutanoate + an L-amino acid ⇌ a 2-oxocarboxylate + L-methionine zwitterion in the intracellular. L-methionine:2-oxo-acid aminotransferase (EC 2.6.1.-, 2.6.1.88), encoded by MetaCyc_GJFB_897_MONOMER. KEGG R08618.
- 3-methyl-2-oxobutanoate + L-glutamate ⇌ L-valine zwitterion + 2-oxoglutarate in the intracellular. L-Valine:2-oxoglutarate aminotransferase (EC 2.6.1.42, 2.6.1.6), encoded by MEALZ_2665 or MetaCyc_GJFB_2682_MONOMER. KEGG R01214.
- 2-oxoglutarate + L-isoleucine zwitterion ⇌ (S)-3-methyl-2-oxovalerate + L-glutamate in the intracellular. L-Isoleucine:2-oxoglutarate aminotransferase (EC 2.6.1.42, 2.6.1.67), encoded by MEALZ_2665 or MetaCyc_GJFB_2682_MONOMER. KEGG R02199.
- 4-methyl-2-oxopentanoate + L-glutamate ⇌ L-leucine zwitterion + 2-oxoglutarate in the intracellular. L-Leucine:2-oxoglutarate aminotransferase (EC 2.6.1.42, 2.6.1.6, 2.6.1.67), encoded by MEALZ_2665 or MetaCyc_GJFB_2682_MONOMER. KEGG R01090.

Subsystem: Glucosinolate biosynthesis